A KEGG organism pathway
Organism: Campylobacter jejuni subsp. jejuni 00-6200 (Prokaryotes > Bacteria > Campylobacterota > Campylobacter)
Genes are placed on KEGG's reference pathway by orthology. The organism may not use every step.

Reaction sequence 1:
1. D-Fructose 6-phosphate => D-Glucosamine 6-phosphate. L-Glutamine + D-Fructose 6-phosphate <=> L-Glutamate + D-Glucosamine 6-phosphate (R00768, EC 2.6.1.16). Catalysed by glutamine---fructose-6-phosphate transaminase (isomerizing): PJ18_07010.
2. D-Glucosamine 6-phosphate <=> alpha-D-Glucosamine 1-phosphate. alpha-D-Glucosamine 1-phosphate <=> D-Glucosamine 6-phosphate (R02060, EC 5.4.2.10). Catalysed by phosphoglucosamine mutase: glmM (PJ18_01745).
3. alpha-D-Glucosamine 1-phosphate => N-Acetyl-alpha-D-glucosamine 1-phosphate. Acetyl-CoA + alpha-D-Glucosamine 1-phosphate <=> CoA + N-Acetyl-alpha-D-glucosamine 1-phosphate (R05332, EC 2.3.1.157). Catalysed by bifunctional UDP-N-acetylglucosamine pyrophosphorylase / glucosamine-1-phosphate N-acetyltransferase: glmU (PJ18_04045).
4. N-Acetyl-alpha-D-glucosamine 1-phosphate => UDP-N-acetyl-alpha-D-glucosamine. UTP + N-Acetyl-alpha-D-glucosamine 1-phosphate <=> Diphosphate + UDP-N-acetyl-alpha-D-glucosamine (R00416, EC 2.7.7.23). Catalysed by bifunctional UDP-N-acetylglucosamine pyrophosphorylase / glucosamine-1-phosphate N-acetyltransferase: glmU.
5. UDP-N-acetyl-alpha-D-glucosamine => UDP-N-acetyl-3-(1-carboxyvinyl)-D-glucosamine. Phosphoenolpyruvate + UDP-N-acetyl-alpha-D-glucosamine <=> UDP-N-acetyl-3-(1-carboxyvinyl)-D-glucosamine + Orthophosphate (R00660, EC 2.5.1.7). Catalysed by UDP-N-acetylglucosamine 1-carboxyvinyltransferase: PJ18_04230.
6. UDP-N-acetyl-3-(1-carboxyvinyl)-D-glucosamine => UDP-N-acetylmuramate. UDP-N-acetylmuramate + NAD+ <=> UDP-N-acetyl-3-(1-carboxyvinyl)-D-glucosamine + NADH + H+ (R03191, EC 1.3.1.98). Catalysed by UDP-N-acetylmuramate dehydrogenase: murB (PJ18_08505). Alternatively: UDP-N-acetylmuramate + NADP+ <=> UDP-N-acetyl-3-(1-carboxyvinyl)-D-glucosamine + NADPH + H+ (R03192, EC 1.3.1.98). Catalysed by UDP-N-acetylmuramate dehydrogenase: murB.

Reaction sequence 2 (genes listed for only part of it):
1. alpha-D-Glucose => alpha-D-Glucose 6-phosphate. Reaction R01786 or R02189. No gene is listed for this step.
2. alpha-D-Glucose 6-phosphate <=> D-Glucose 1-phosphate. D-Glucose 1-phosphate <=> alpha-D-Glucose 6-phosphate (R00959, EC 5.4.2.2). Catalysed by phosphomannomutase / phosphoglucomutase: PJ18_07190.
3. D-Glucose 1-phosphate <=> UDP-glucose. UTP + D-Glucose 1-phosphate <=> Diphosphate + UDP-glucose (R00289, EC 2.7.7.9). Catalysed by UTP--glucose-1-phosphate uridylyltransferase: PJ18_07785.

Further reactions:
  D-Mannose 6-phosphate <=> D-Mannose 1-phosphate (R01818, EC 5.4.2.8). Catalysed by phosphomannomutase / phosphoglucomutase: PJ18_07190.
  UDP-glucose <=> UDP-alpha-D-galactose (R00291, EC 5.1.3.2). Catalysed by UDP-glucose 4-epimerase: PJ18_05610.
  alpha-D-Glucose 6-phosphate <=> beta-D-Fructose 6-phosphate (R02740, EC 5.3.1.9). Catalysed by glucose-6-phosphate isomerase: PJ18_07780.
  alpha-D-Glucose 6-phosphate <=> D-Fructose 6-phosphate (R13199, EC 5.3.1.9). Catalysed by glucose-6-phosphate isomerase: PJ18_07780.

This pathway is Amino sugar and nucleotide sugar metabolism - Campylobacter jejuni subsp. jejuni 00-6200.
KEGG pathway cjw00520
Class: Metabolism > Glycan biosynthesis and metabolism

Modules complete in this genome:
  UDP-GlcNAc biosynthesis, prokaryotes, Fru-6P => UDP-GlcNAc (M00909)
  UDP-MurNAc biosynthesis, Fru-6P => UDP-MurNAc (M00995)
